thymine degradation in an organism or community that the file does not name
Subsystem of MAG9 (Sahak212/metabolic_models), a genome-scale metabolic model of an organism or community that the file does not name. It holds 6 reactions and 3 genes.

reaction | equation | compartment | EC | gene rule | PMID
rxn00720_c0: 5,6-Dihydrouracil:NADP+ oxidoreductase | NADP + Hydrouracil <=> H+ + NADPH + Uracil | cytosol | 1.3.1.2 | contig_422_pilon_pilon_80991_82139 | -
rxn01028_c0: 5,6-Dihydrothymine:NADP+ oxidoreductase | NADP + Dihydrothymine <=> H+ + NADPH + Thymine | cytosol | 1.3.1.2 | contig_422_pilon_pilon_80991_82139 | -
rxn01626_c0: 5,6-Dihydrouracil amidohydrolase | H2O + Hydrouracil => H+ + 3-Ureidopropanoate | cytosol | 3.5.2.2 | contig_201_pilon_pilon_1036751_1035501 or contig_422_pilon_pilon_82324_83499 | -
rxn02190_c0: 5,6-Dihydrothymine amidohydrolase | H2O + Dihydrothymine <=> H+ + 3-Ureidoisobutyrate | cytosol | 3.5.2.2 | contig_201_pilon_pilon_1036751_1035501 or contig_422_pilon_pilon_82324_83499 | -
rxn11754_c0: 5,6-dihydro-5-fluorouracil:NADP+ 5-oxidoreductase | H+ + NADPH + 5-FU <=> NADP + 5-Fluorodihydrouracil | cytosol | 1.3.1.2 | contig_422_pilon_pilon_80991_82139 | -
rxn11755_c0: 5,6-dihydro-5-fluorouracil amidohydrolase | H2O + 5-Fluorodihydrouracil <=> H+ + 2-Fluoro-3-ureidopropionic acid | cytosol | 3.5.2.2 | contig_201_pilon_pilon_1036751_1035501 or contig_422_pilon_pilon_82324_83499 | -